NAD metabolism in Lactobacillus paracasei subsp tolerans Lpl14
Subsystem of AGORA2 Lactobacillus paracasei subsp tolerans Lpl14, a genome-scale metabolic model of Lactobacillus paracasei subsp tolerans Lpl14, version 2.01. It holds 12 reactions and 13 genes.
Reactions are grouped by the subsystem they have in other AGORA2 strains.

- ATP + Nicotinamide adenine dinucleotide -> ADP + proton + Nicotinamide adenine dinucleotide phosphate in the cytoplasm. NAD Kinase (EC 2.7.1.23), encoded by LPL14_RS05405.
- dTTP + Nicotinamide adenine dinucleotide -> dTDP + proton + Nicotinamide adenine dinucleotide phosphate in the cytoplasm. NAD kinase (dTTP) (EC 2.7.1.23), encoded by LPL14_RS05405.
- ATP + proton + NMN -> Nicotinamide adenine dinucleotide + Diphosphate in the cytoplasm. nicotinamide-nucleotide adenylyltransferase (EC 2.7.7.1, 2.7.7.18), encoded by LPL14_RS10800.
- ADP + proton + NMN -> ATP + N-Ribosylnicotinamide in the cytoplasm. NMN phosphatase (EC 3.1.3.2), encoded by LPL14_RS03215.
- hydrogenphosphate + N-Ribosylnicotinamide <-> proton + Nicotinamide + alpha-D-Ribose 1-phosphate in the cytoplasm. Purine-Nucleoside Phosphorylase (EC 2.4.2.-, 2.4.2.1), encoded by LPL14_RS05845 or WP_003589656.1.
- Water + Nicotinamide -> Nicotinate + Ammonium in the cytoplasm. nicotinamidase (EC 3.5.1.19), encoded by LPL14_RS11385.
- proton + Nicotinate + 5-Phospho-alpha-D-ribose 1-diphosphate -> Nicotinate D-ribonucleotide + Diphosphate in the cytoplasm. NAPRTase (EC 2.4.2.11), encoded by WP_016365305.1 or LPL14_RS04575 or LPL14_RS11390 or WP_032674977.1.
- ATP + proton + Nicotinate D-ribonucleotide -> Deamino-NAD+ + Diphosphate in the cytoplasm. Nicotinate-Nucleotide Adenylyltransferase (EC 2.7.7.1, 2.7.7.18), encoded by 1256229.3.754_4.peg.
- ATP + Deamino-NAD+ + Ammonium -> AMP + proton + Nicotinamide adenine dinucleotide + Diphosphate in the cytoplasm. NAD synthase (nh3) (EC 6.3.1.5, 6.3.5.1), encoded by 1256229.3.2099.peg.
- ATP + Deamino-NAD+ + L-glutamine + Water -> AMP + L-glutamate + proton + Nicotinamide adenine dinucleotide + Diphosphate in the cytoplasm. NAD Synthase (Glutamine-Hydrolysing) (EC 6.3.5.1), encoded by WP_003594884.1.
- 5,6-Dimethylbenzimidazole + Nicotinate D-ribonucleotide -> N1-(5-Phospho-alpha-D-ribosyl)-5,6-dimethylbenzimidazole + proton + Nicotinate in the cytoplasm. Nicotinate-nucleotide dimethylbenzimidazole phosphoribosyltransferase (EC 2.4.2.21), no gene assigned.
- proton + Nicotinate + alpha-D-Ribose 1-phosphate <-> Nicotinate D-ribonucleoside + hydrogenphosphate in the cytoplasm. nucleotide phosphatase (EC 2.4.2.1), encoded by LPL14_RS05845 or WP_003589656.1.